Purine metabolism in Yarrowia lipolytica
Subsystem of Genome-scale model of Yarrowia lipolytica W29 (yhong075-sketch/iyali26_gem), a genome-scale metabolic model of Yarrowia lipolytica. It holds 86 reactions and 58 genes.

reaction | equation | compartment | EC | gene rule | PMID
R30: 3',5'-cyclic-nucleotide phosphodiesterase | H2O + 3',5'-cyclic dAMP → dAMP | cytoplasm | 3.1.4.17, 3.1.4.35 | COBRAProtein38 [YALI1A07575g] | -
R980: 5'-nucleotidase (dAMP) | H2O + dAMP → phosphate + 2'-deoxyadenosine | cytoplasm | 3.1.3.5, 3.1.3.2, 3.1.3.31, 3.1.3.89 | COBRAProtein871 [YALI1A07887g] or YALI1_C27229g [YALI1C27229g] | -
R678: purine-nucleoside phosphorylase (deoxyadenosine) | phosphate + 2'-deoxyadenosine ⇌ adenine + 2-deoxy-D-ribofuranose 1-phosphate | cytoplasm | 2.4.2.1 | YALI1_F37714g [YALI1F37714g] | -
R114: adenine phosphoribosyltransferase | adenine + PRPP + 5 H+_p+1 → AMP + diphosphate | cytoplasm | 2.4.2.7 | COBRAProtein102 [YALI1D07451g] | -
R676: purine-nucleoside phosphorylase (adenosine) | phosphate + adenosine ⇌ adenine + alpha-D-ribose 1-phosphate | cytoplasm | 2.4.2.1 | YALI1_F37714g [YALI1F37714g] | -
R649: phosphopentomutase | alpha-D-ribose 1-phosphate ⇌ ribose-5-phosphate | cytoplasm | 5.4.2.2 | YALI1_E02832g [YALI1E02832g] or YALI1_E02616g [YALI1E02616g] | -
R658: phosphoribosylpyrophosphate synthetase | ATP + ribose-5-phosphate → 5 H+_p+1 + AMP + PRPP | cytoplasm | 2.7.6.1 | (YALI1_B01428g [YALI1B01428g] and COBRAProtein579 [YALI1E38308g]) or (YALI1_B01428g [YALI1B01428g] and YALI1_F32363g [YALI1F32363g]) | -
R59: 5'-phosphoribosylformyl glycinamidine synthetase | H2O + L-glutamine + ATP + 5'-phosphoribosyl-N-formylglycineamide + H+_p+1 → phosphate + L-glutamate + ADP + 5'-phosphoribosyl-N-formylglycineamidine | cytoplasm | 6.3.5.3 | YALI1_F37559g [YALI1F37559g] | -
R628: phopshoribosylaminoimidazole synthetase | ATP + 5'-phosphoribosyl-N-formylglycineamidine → phosphate + ADP + 5'-phosphoribosyl-5-aminoimidazole | cytoplasm | 6.3.3.1, 6.3.4.13 | COBRAProtein556 [YALI1F27904g] | -
R653: phosphoribosylaminoimidazole-carboxylase | H2O + CO2 + ATP + 5'-phosphoribosyl-5-aminoimidazole → 2 H+_p+1 + phosphate + ADP + phosphoribosyl-carboxy-aminoimidazole | cytoplasm | 4.1.1.21 | YALI1_B30090g [YALI1B30090g] | -
R119: adenosylmethionine-8-amino-7-oxononanoate transaminase | 8-amino-7-oxononanoate + S-adenosyl-L-methionine ⇌ 7,8-diaminononanoate + S-adenosyl-4-methylthio-2-oxobutanoate + H+_p+1 | cytoplasm | 2.6.1.62 | YALI1_E25585g [YALI1E25585g] or COBRAProtein108 [YALI1A08546g] or YALI1_C07360g [YALI1C07360g] | -
R124: adenylosuccinate lyase (AICAR) | 5'-phosphoribosyl-4-(N-succinocarboxamide)-5-aminoimidazole + 2 H+_p+1 → AICAR + fumarate | cytoplasm | 4.3.2.2 | YALI1_B22614g [YALI1B22614g] | -
R654: phosphoribosylaminoimidazolecarboxamide formyltransferase | AICAR + 10-formyl-THF + 2 H+_p+1 ⇌ THF + phosphoribosyl-formamido-carboxamide | cytoplasm | 2.1.2.3 | YALI1_D32209g [YALI1D32209g] | -
R421: inosine monophosphate cyclohydrolase | phosphoribosyl-formamido-carboxamide + 2 H+_p+1 ⇌ H2O + IMP | cytoplasm | 3.5.4.10 | YALI1_D32209g [YALI1D32209g] | -
R57: 5'-nucleotidase (IMP) | H2O + IMP → phosphate + inosine | cytoplasm | 3.1.3.5, 3.1.3.99 | COBRAProtein58 [YALI1E14709g] | -
R683: inosine phosphorylase | phosphate + inosine ⇌ hypoxanthine + alpha-D-ribose 1-phosphate | cytoplasm | 2.4.2.1 | YALI1_F37714g [YALI1F37714g] | -
R414: hypoxanthine phosphoribosyltransferase (Hypoxanthine) | PRPP + hypoxanthine + 5 H+_p+1 → IMP + diphosphate | cytoplasm | 2.4.2.8 | YALI1_E19958g [YALI1E19958g] | -
R126: adenylosuccinate synthase | IMP + GTP + L-aspartate → 4 H+_p+1 + phosphate + adenylo-succinate + GDP | cytoplasm | 6.3.4.4 | COBRAProtein115 [YALI1E34269g] | -
R125: adenylosuccinate lyase | adenylo-succinate + 4 H+_p+1 ⇌ AMP + fumarate | cytoplasm | 4.3.2.2 | YALI1_B22614g [YALI1B22614g] | -
R149: Ap4A hydrolase | H2O + P(1),P(4)-bis(5'-adenosyl) tetraphosphate + 4 H+_p+1 ⇌ 2 ADP | cytoplasm | 3.6.1.41 | COBRAProtein172 [YALI1E38749g] | -
R168: ATP adenylyltransferase | H+_p+1 + ADP + GTP → phosphate + P1-(5'-adenosyl),P4-(5'-guanosyl) tetraphosphate | cytoplasm | - | YALI1_F37916g [YALI1F37916g] | -
R355: glycinamide ribotide transformylase | 10-formyl-THF + 5-phospho-ribosyl-glycineamide + H+_p+1 → 5'-phosphoribosyl-N-formylglycineamide + THF | cytoplasm | 2.1.2.2 | YALI1_D03865g [YALI1D03865g] | -
R369: GMP synthase | H2O + L-glutamine + ATP + xanthosine-5-phosphate + 2 H+_p+1 → L-glutamate + AMP + GMP + diphosphate | cytoplasm | 6.3.5.2 | COBRAProtein396 [YALI1B21070g] | -
R381: guanylate kinase | GMP + ATP ⇌ ADP + GDP | cytoplasm | 2.7.4.8 | YALI1_C23511g [YALI1C23511g] | -
R382: guanylate kinase (GMP:dATP) | GMP + dATP ⇌ GDP + dADP | cytoplasm | 2.7.4.8 | YALI1_C23511g [YALI1C23511g] | -
R590: nucleoside diphosphate kinase | ATP + dADP ⇌ ADP + dATP | cytoplasm | 2.7.4.6 | YALI1_F12874g [YALI1F12874g] | -
R1085: deoxyadenylate kinase | dAMP + ATP ⇌ ADP + dADP | cytoplasm | 2.7.4.3, 2.7.4.13, 2.7.4.4, 2.7.4.11 | YALI1_F12969g [YALI1F12969g] or YALI1_B29895g [YALI1B29895g] | -
R985: 5'-nucleotidase (GMP) | H2O + GMP → phosphate + guanosine | cytoplasm | 3.1.3.5, 3.1.3.-, 3.1.3.2 | COBRAProtein871 [YALI1A07887g] or YALI1_C27229g [YALI1C27229g] | -
R370: gnnuc | guanosine + H2O → D-ribose + guanine | cytoplasm | 3.2.2.1, 3.2.2.8 | YALI1_F05220g [YALI1F05220g] | -
R379: guanine deaminase | H2O + guanine → ammonium + 9H-xanthine | cytoplasm | 3.5.4.3 | COBRAProtein408 [YALI1E30496g] | -
R684: purine-nucleoside phosphorylase (xanthosine) | phosphate + xanthosine ⇌ 9H-xanthine + alpha-D-ribose 1-phosphate | cytoplasm | 2.4.2.1 | YALI1_F37714g [YALI1F37714g] | -
R800: xanthine phosphoribosyltransferase | PRPP + 9H-xanthine + 3 H+_p+1 → diphosphate + xanthosine-5-phosphate | cytoplasm | 2.4.2.8, 2.4.2.22 | YALI1_E19958g [YALI1E19958g] | -
R986: 5'-nucleotidase (XMP) | H2O + xanthosine-5-phosphate + 2 H+_p+1 → phosphate + xanthosine | cytoplasm | 3.1.3.5 | COBRAProtein871 [YALI1A07887g] or YALI1_C27229g [YALI1C27229g] | -
R1953: xanthine dehydrogenase | H2O + NAD + 9H-xanthine → NADH + urate | cytoplasm | 1.17.1.4, 1.1.1.204 | COBRAProtein973 [YALI1A06640g] | -
R1954: urate oxidase | H2O + oxygen + urate → hydrogen peroxide + 5-hydroxyisourate | cytoplasm | 1.7.3.3 | YALI1_F12895g [YALI1F12895g] | -
R1955: hydroxyisourate hydrolase | H2O + 5-hydroxyisourate → OHCU | cytoplasm | 3.5.2.17 | YALI1_F29836g [YALI1F29836g] | -
R1956: OHCU decarboxylase | OHCU ⇌ CO2 + allantoin | cytoplasm | 4.1.1.97, 4.1.1.- | COBRAProtein976 [YALI1A01577g] | -
R139: allantoinase | H2O + allantoin ⇌ allantoate | cytoplasm | 3.5.2.5 | YALI1_F30479g [YALI1F30479g] | -
R138: allantoate amidinohydrolase | H2O + allantoate ⇌ urea + ureidoglycolic acid | cytoplasm | 3.5.3.4 | YALI1_D22906g [YALI1D22906g] | -
R785: ureidoglycolate hydrolase | ureidoglycolic acid → glyoxylate + urea | cytoplasm | 3.5.3.19, 4.3.2.3 | YALI1_F09856g [YALI1F09856g] | -
R681: guanosine phosphorylase | phosphate + guanosine ⇌ guanine + alpha-D-ribose 1-phosphate | cytoplasm | 2.4.2.1 | YALI1_F37714g [YALI1F37714g] | -
R380: guanine phosphoribosyltransferase | PRPP + guanine + 5 H+_p+1 → GMP + diphosphate | cytoplasm | 2.4.2.7, 2.4.2.-, 2.4.2.8, 2.4.2.22 | YALI1_E19958g [YALI1E19958g] | -
R679: purine-nucleoside phosphorylase (deoxyguanosine) | phosphate + 2'-deoxyguanosine ⇌ 2-deoxy-D-ribofuranose 1-phosphate + guanine | cytoplasm | 2.4.2.1 | YALI1_F37714g [YALI1F37714g] | -
R680: purine-nucleoside phosphorylase (deoxyinosine) | phosphate + 2'-deoxyinosine ⇌ 2-deoxy-D-ribofuranose 1-phosphate + hypoxanthine | cytoplasm | 2.4.2.1 | YALI1_F37714g [YALI1F37714g] | -
R596: nucleoside diphosphate kinase | ATP + dIDP ⇌ ADP + dITP + H+_p+1 | cytoplasm | 2.7.4.6 | YALI1_F12874g [YALI1F12874g] | -
R650: phosphoribosyl amino imidazolesuccinocarbozamide synthetase | ATP + L-aspartate + phosphoribosyl-carboxy-aminoimidazole ⇌ H+_p+1 + phosphate + ADP + 5'-phosphoribosyl-4-(N-succinocarboxamide)-5-aminoimidazole | cytoplasm | - | COBRAProtein574 [YALI1E39221g] | -
R657: phosphoribosylpyrophosphate amidotransferase | H2O + L-glutamine + PRPP + 4 H+_p+1 → L-glutamate + diphosphate + 5-phosphoribosylamine | cytoplasm | 2.4.2.14 | YALI1_B20153g [YALI1B20153g] | -
R656: phosphoribosylglycinamidine synthetase | ATP + L-glycine + 5-phosphoribosylamine → phosphate + ADP + 5-phospho-ribosyl-glycineamide | cytoplasm | 6.3.4.13, 6.3.3.1 | COBRAProtein556 [YALI1F27904g] | -
R1892: glycinamide ribonucleotide transformylase | formate + ATP + 5-phospho-ribosyl-glycineamide → phosphate + ADP + 5'-phosphoribosyl-N-formylglycineamide + H+_p+1 | cytoplasm | 2.1.2.-, 4.1.1.21 | YALI1_B30090g [YALI1B30090g] | -
R1912: ADP-ribose ribophosphohydrolase | H2O + ADP-ribose + 2 H+_p+1 → AMP + ribose-5-phosphate | cytoplasm | 3.6.1.13, 3.6.1.-, 3.6.1.21, 3.6.1.53 | YALI1_F33579g [YALI1F33579g] | -
R1952: 2'-Deoxyinosine-5'-triphosphate pyrophosphohydrolase | H2O + dITP → H+_p+1 + diphosphate + 2'-deoxyinosine-5-phosphate | cytoplasm | 3.6.1.19, 3.6.1.66 | COBRAProtein966 [YALI1B29883g] | -
R417: IMP dehydrogenase | H2O + IMP + NAD → 2 H+_p+1 + NADH + xanthosine-5-phosphate | cytoplasm | 1.1.1.205 | YALI1_D27148g [YALI1D27148g] | -
R31: 3',5'-cyclic-nucleotide phosphodiesterase | H2O + 3',5'-cyclic IMP → IMP | cytoplasm | 3.1.4.17, 3.1.4.35 | COBRAProtein38 [YALI1A07575g] | -
R33: 3',5'-cyclic-nucleotide phosphodiesterase | H2O + 3',5'-cyclic CMP → CMP | cytoplasm | 3.1.4.17, 3.1.4.35 | COBRAProtein38 [YALI1A07575g] | -
R116: adenosine monophosphate deaminase | H2O + AMP → ammonium + IMP | cytoplasm | 3.5.4.6, 3.5.4.17 | COBRAProtein104 [YALI1E14316g] | -
R120: adenylate cyclase | ATP → 3',5'-cyclic AMP + diphosphate | cytoplasm | 4.6.1.1 | YALI1_B24424g [YALI1B24424g] | -
R29: 3',5'-cyclic-nucleotide phosphodiesterase | H2O + 3',5'-cyclic AMP → AMP | cytoplasm | 3.1.4.17, 3.1.4.35 | YALI1_E38561g [YALI1E38561g] or COBRAProtein38 [YALI1A07575g] | -
R121: adenylate kinase | AMP + ATP ⇌ 2 ADP | cytoplasm | 2.7.4.3 | COBRAProtein112 [YALI1B01136g] or YALI1_B29895g [YALI1B29895g] | -
R122: adenylate kinase | ATP + AMP ⇌ 2 ADP | mitochondria | 2.7.4.10 | YALI1_F33951g [YALI1F33951g] | -
R123: adenylate kinase (GTP) | AMP + GTP ⇌ ADP + GDP | mitochondria | 2.7.4.10 | YALI1_F33951g [YALI1F33951g] | -
R167: ATP adenylyltransferase | ATP + ADP → 4 H+_p+1 + phosphate + P(1),P(4)-bis(5'-adenosyl) tetraphosphate | cytoplasm | 2.7.7.53 | YALI1_F37916g [YALI1F37916g] | -
R169: ATP adenylyltransferase | GTP + GDP → 4 H+_p+1 + phosphate + P(1),P(4)-bis(5'-guanosyl) tetraphosphate | cytoplasm | 2.7.7.53 | YALI1_F37916g [YALI1F37916g] | -
R567: NAD nucleosidase nuclear | H2O + NAD → 2 H+_p+1 + ADP-ribose + nicotinamide | nucleus | 3.2.2.5 | YALI1_D26320g [YALI1D26320g] or YALI1_D02416g [YALI1D02416g] or YALI1_F15334g [YALI1F15334g] | -
R583: nucleoside diphosphatase | H2O + ADP → phosphate + AMP | cytoplasm | 3.6.1.5 | YALI1_C27061g [YALI1C27061g] | -
R584: nucleoside diphosphatase | H2O + GDP → phosphate + GMP | cytoplasm | 3.6.1.5, 3.6.1.42, 3.6.1.6 | YALI1_C27061g [YALI1C27061g] or YALI1_A01198g [YALI1A01198g] | -
R594: nucleoside diphosphate kinase | ATP + GDP ⇌ ADP + GTP | cytoplasm | 2.7.4.6 | YALI1_F12874g [YALI1F12874g] | -
R598: nucleoside triphosphatase | H2O + GTP → phosphate + GDP | cytoplasm | 3.6.1.5 | YALI1_C27061g [YALI1C27061g] | -
R677: purine-nucleoside phosphorylase (adenosine) | phosphate + adenosine ⇌ adenine + alpha-D-ribose 1-phosphate | mitochondria | 2.4.2.1 | YALI1_F37714g [YALI1F37714g] | -
R682: guanosine phosphorylase | phosphate + guanosine ⇌ alpha-D-ribose 1-phosphate + guanine | mitochondria | 2.4.2.1 | YALI1_F37714g [YALI1F37714g] | -
R702: ribonucleoside-triphosphate reductase (ATP) | ATP + TRX1 → H2O + dATP + TRX1-disulphide | cytoplasm | 1.17.4.2 | YALI1_F02309g [YALI1F02309g] | -
R704: ribonucleoside-triphosphate reductase (GTP) | GTP + TRX1 → H2O + TRX1-disulphide + dGTP | cytoplasm | 1.17.4.2 | YALI1_F02309g [YALI1F02309g] | -
R592: nucleoside diphosphate kinase | ATP + dGDP ⇌ ADP + dGTP | cytoplasm | 2.7.4.6 | YALI1_F12874g [YALI1F12874g] | -
R1945: 2'-Deoxyguanosine 5'-triphosphate diphosphohydrolase | H2O + dGTP → diphosphate + dGMP | cytoplasm | 3.6.1.19, 3.6.1.66 | COBRAProtein966 [YALI1B29883g] | -
R261: deoxyguanylate kinase (dGMP:ATP) | ATP + dGMP ⇌ ADP + dGDP | cytoplasm | 2.7.4.8 | YALI1_C23511g [YALI1C23511g] | -
R982: 5'-nucleotidase (dGMP) | H2O + dGMP → phosphate + 2'-deoxyguanosine | cytoplasm | 3.1.3.5, 3.1.3.2, 3.1.3.31, 3.1.3.89 | COBRAProtein871 [YALI1A07887g] or YALI1_C27229g [YALI1C27229g] | -
R706: ribonucleotide reductase | ADP + TRX1 → H2O + dADP + TRX1-disulphide | cytoplasm | 1.17.4.1 | YALI1_D04261g [YALI1D04261g] or YALI1_F39330g [YALI1F39330g] or YALI1_B05072g [YALI1B05072g] | -
R710: ribonucleotide reductase | GDP + TRX1 → H2O + dGDP + TRX1-disulphide | cytoplasm | 1.17.4.1 | YALI1_D04261g [YALI1D04261g] or YALI1_F39330g [YALI1F39330g] or YALI1_B05072g [YALI1B05072g] | -
R979: 5'-nucleotidase (AMP) | H2O + AMP → phosphate + adenosine | cytoplasm | 3.1.3.5, 3.1.3.-, 3.1.3.1, 3.1.3.2 | COBRAProtein871 [YALI1A07887g] or YALI1_C27229g [YALI1C27229g] | -
R115: adenosine kinase | ATP + adenosine → AMP + ADP | cytoplasm | 2.7.1.20 | YALI1_F30754g [YALI1F30754g] | -
R1934: GTP diphosphohydrolase (diphosphate-forming); | H2O + GTP → GMP + diphosphate | cytoplasm | 3.6.1.19, 3.6.1.66 | COBRAProtein966 [YALI1B29883g] | -
R1935: GTP diphosphate-lyase (cyclizing; 3',5'-cyclic-GMP-forming) | GTP → 3',5'-cyclic GMP + diphosphate | cytoplasm | 4.6.1.1 | YALI1_B24424g [YALI1B24424g] | -
R32: 3',5'-cyclic-nucleotide phosphodiesterase | H2O + 3',5'-cyclic GMP → GMP | cytoplasm | 3.1.4.17, 3.1.4.35 | COBRAProtein38 [YALI1A07575g] | -
R588: nucleoside diphosphatase | H2O + IDP → phosphate + IMP | cytoplasm | 3.6.1.5 | YALI1_C27061g [YALI1C27061g] | -
R595: nucleoside diphosphate kinase | ATP + IDP ⇌ ADP + ITP | cytoplasm | 2.7.4.6 | YALI1_F12874g [YALI1F12874g] | -
R601: nucleoside triphosphatase | H2O + ITP → phosphate + IDP | cytoplasm | 3.6.1.5 | YALI1_C27061g [YALI1C27061g] | -
R1944: Inosine 5'-triphosphate pyrophosphohydrolase | H2O + ITP → IMP + diphosphate | cytoplasm | 3.6.1.19, 3.6.1.66 | COBRAProtein966 [YALI1B29883g] | -